One subsystem of AGORA2 Staphylococcus aureus subsp aureus USA300 TCH1516, a genome-scale metabolic model of Staphylococcus aureus subsp aureus USA300 TCH1516, version 2.01: 19 reactions and 21 genes.

reaction | equation | compartment | EC | gene rule | PMID
Methyltransferase | 5 Methyltetrahydropteroyltri L glutamate + S-Adenosyl-L-homocysteine + H+ <=> S-Adenosyl-L-methionine + Tetrahydropteroyltri L glutamate | cytosol | 2.1.1.- | USA300HOU_RS01890 | -
S-adenosylhomocysteine nucleosidase reversible | S-Adenosyl-L-homocysteine + H2O <=> Adenine + S-Ribosyl-L-homocysteine | cytosol | 3.2.2.9 | USA300HOU_RS08520 and USA300HOU_RS08520 | -
S-ribosylhomocysteine cleavage enzyme | S-Ribosyl-L-homocysteine => 4,5-dihydroxy-2,3-pentanedione + L-homocysteine | cytosol | 4.4.1.21 | USA300HOU_RS11520 | -
Cystathionine Beta-Synthase | L-homocysteine + L-serine => L-cystathionine + H2O | cytosol | 4.2.1.22 | 451516.9.495_8.peg or 451516.9.549_5.peg | -
Cystathionine G-Lyase | L-cystathionine + H2O => 2-Oxobutanoate + L-cysteine + Ammonium | cytosol | 4.4.1.1 | USA300HOU_RS02320 | -
O-succinylhomoserine lyase (elimination), reversible | H2O + O-Succinyl-L-homoserine <=> 2-Oxobutanoate + H+ + Ammonium + Succinate | cytosol | 4.2.99.9 | USA300HOU_RS01905 | -
O-succinylhomoserine lyase reversible | L-cysteine + O-Succinyl-L-homoserine <=> L-cystathionine + H+ + Succinate | cytosol | 4.2.99.9 | USA300HOU_RS01905 | -
cystathionine b-lyase | L-cystathionine + H2O => L-homocysteine + Ammonium + Pyruvate | cytosol | 4.4.1.8 | 451516.9.412_18.peg | -
Methionine Synthase | 5-Methyltetrahydrofolate + L-homocysteine => H+ + L-methionine + 5,6,7,8-Tetrahydrofolate | cytosol | 2.1.1.13 | - | -
Methionine Adenosyltransferase | ATP + H2O + L-methionine => S-Adenosyl-L-methionine + phosphate + Diphosphate | cytosol | 2.5.1.6 | USA300HOU_RS09495 | -
L-methionine-S-oxide reductase, reversible | L-Methionine Sulfoxide + Reduced thioredoxin <=> H2O + L-methionine + Oxidized thioredoxin | cytosol | 1.8.4.13, 1.8.4.14 | USA300HOU_RS14450 or USA300HOU_RS07280 | -
cysteine synthase (Thiosulfate) | O-Acetyl-L-serine + Reduced thioredoxin + thiosulfate(2-) <=> Acetate + L-cysteine + H+ + Sulfite + Oxidized thioredoxin | cytosol | 2.5.1.47 | USA300HOU_RS00605 or USA300HOU_RS02630 | -
Cysteine Desulfhydrase | L-cysteine + H2O => Hydrogen sulfide + Ammonium + Pyruvate | cytosol | 4.4.1.1 | USA300HOU_RS02320 or USA300HOU_RS01900 | -
cysteine synthase | O-Acetyl-L-serine + Hydrogen sulfide => Acetate + L-cysteine + H+ | cytosol | 2.5.1.47 | 451516.9.495_8.peg or 451516.9.549_5.peg | -
O-Acetyl-L-homoserine succinate-lyase (adding cysteine) | O-Acetyl-L-homoserine + L-cysteine => Acetate + L-cystathionine + H+ | cytosol | 2.5.1.48 | 451516.9.413.peg | -
5 methyltetrahydropteroyltriglutamate homocysteine S methyltransferase | 5 Methyltetrahydropteroyltri L glutamate + L-homocysteine => L-methionine + Tetrahydropteroyltri L glutamate | cytosol | 2.1.1.14 | 451516.9.410_18.peg | -
homoserine O-trans-acetylase | Acetyl-CoA + L-homoserine <=> O-Acetyl-L-homoserine + CoA | cytosol | 2.3.1.31 | 451516.9.45.peg | -
Serine acetyltransferase (EC 2.3.1.30) | Acetyl-CoA + L-serine => O-Acetyl-L-serine + CoA | cytosol | 2.3.1.30 | 451516.9.1416_3.peg or 451516.9.565_1.peg | -
L-Serine Ammonia-Lyase Ec:4.3.1.17 | L-serine => Ammonium + Pyruvate | cytosol | 4.3.1.17 | USA300HOU_RS13730 and USA300HOU_RS13725 | -

Genes: USA300HOU_RS01890, USA300HOU_RS08520, USA300HOU_RS02320, USA300HOU_RS01900, 451516.9.495_8.peg, 451516.9.549_5.peg, USA300HOU_RS00605, USA300HOU_RS02630, 451516.9.412_18.peg, 451516.9.45.peg, USA300HOU_RS09495, 451516.9.413.peg, USA300HOU_RS14450, USA300HOU_RS07280, 451516.9.410_18.peg, USA300HOU_RS11520, 451516.9.1416_3.peg, 451516.9.565_1.peg, USA300HOU_RS01905, USA300HOU_RS13730, USA300HOU_RS13725

Subsystem: Methionine and cysteine metabolism